Pathway: Sulfur cycle - Simkania negevensis
KEGG pathway sng01320
Organism: Simkania negevensis (Prokaryotes > Bacteria > Chlamydiota > Simkania)
Genes are placed on KEGG's reference pathway by orthology. The organism may not use every step.
Class: Pathway map

## Reactions
- Sulfite => Hydrogen sulfide. Hydrogen sulfide + 3 NADP+ + 3 H2O <=> Sulfite + 3 NADPH + 3 H+ (R00858, EC 1.8.1.2). Catalysed by sulfite reductase (NADPH) flavoprotein alpha-component: cysJ (SNE_A21970).
